MegaModel for ASV00057 from 10 GCFs (ModelSEED/ProjectNotebooks), a genome-scale metabolic model of Limosilactobacillus reuteri MM4-1A: subsystems with one or two reactions
The model file names no subsystems; reactions are grouped by the subsystem or pathway that their identifiers have in BiGG, VMH, KEGG or MetaCyc, so a group may be only a fragment of its pathway.

Propanoate metabolism
1. S Propane 1 2 diol dehydratase (12PPDSDH), EC 4.2.1.28
   (S)-propane-1,2-diol -> H2O + Propanal  (cytosol)
   Genes: 548485.3.peg.93 and 548485.3.peg.94 and 548485.3.peg.95

Central Metabolism
1. 1,3-propanediol dehydrogenase (13PPDH), EC 1.1.1.202
   3-Hydroxypropanal + H+ + NADH -> Propane-1,3-diol + NAD+  (cytosol)

Benzoate degradation
1. 4-oxalocrotonate tautomerase (2HMCOXT), EC 5.3.2.6
   2-Hydroxymuconate <-> 4-Oxalocrotonate  (cytosol)
   Genes: 548485.3.peg.932

Aminobenzoate degradation
1. 4-Nitrophenyl phosphate phosphohydrolase (4NTPPH2), EC 3.1.3.1, 3.1.3.2, 3.1.3.41
   4-nitrophenyl phosphate(2-) + H2O -> phosphate + 4-Hydroxynitrobenzene, p-Nitrophenol + H+  (cytosol)
   Genes: 548485.3.peg.68
2. Acylamide aminohydrolase (BZAMAH), EC 3.5.1.4
   Benzamide + H2O -> benzoate + Ammonium  (cytosol)
   Genes: 548485.3.peg.1669

Purine catabolism
1. 5aizc decarboxylase (5AIZCDC), EC 4.1.1.21
   5-amino-1-(5-phospho-D-ribosyl)imidazole-4-carboxylate + H+ -> 5-amino-1-(5-phospho-D-ribosyl)imidazole + CO2  (cytosol)
   Genes: (548485.3.peg.14 and 548485.3.peg.15) or 548485.3.peg.819

Lysine metabolism
1. Acetyl-L,L-diaminopimelate aminotransferase (ACEDIPIT), EC 2.6.1.-
   2-Oxoglutarate + N6-Acetyl-LL-2,6-diaminoheptanedioate <-> N Acetyl L 2 amino 6 oxopimelate + L-glutamate  (cytosol)
   Genes: 548485.3.1008.peg
2. N-acetyl-L,L-diaminopimelate deacetylase irreversible (DAPDAi)
   H2O + N6-Acetyl-LL-2,6-diaminoheptanedioate -> LL-2,6-Diaminoheptanedioate + Acetate  (cytosol)
   Genes: 548485.3.1004_17.peg

Carbohydrate Metabolism
1. acetolactate decarboxylase (ACLDC), EC 4.1.1.5
   (S)-2-Acetolactate + H+ -> (R)-Acetoin + CO2  (cytosol)
   Genes: 548485.3.peg.16

Energy Production and Conversion
1. pyruvatethiamin diphosphate acetaldehydetransferase (ACLS_a), EC 2.2.1.6
   Pyruvate + Thiamine diphosphate + H+ -> Hydroxy ethyl Thiamin diphosphate + CO2  (cytosol)
   Genes: (548485.3.peg.1025 and 548485.3.peg.1026) or 548485.3.peg.17

1 2 Propanediol Catabolism
1. alcohol dehydrogenase (propanol) (ALCD3ir), EC 1.1.1.1, 1.1.1.2, 1.1.1.202
   H+ + NADH + Propanal -> 1-Propanol + NAD+  (cytosol)
2. methylmalonate-semialdehyde dehydrogenase (propanol) (MMSAD2), EC 1.2.1.27
   CoA + NAD+ + Propanal -> H+ + NADH + Propanoyl-CoA  (cytosol)
   Genes: 548485.3.peg.105

Other Amino Acid Metabolism
1. amidase (AMID4), EC 3.5.1.4
   Acetamide + H2O -> Acetate + Ammonium  (cytosol)
   Genes: 548485.3.peg.1669

Ubiquinone and other terpenoid-quinone biosynthesis
1. S-adenosylmethione:2-demthylmenaquinone methyltransferase (menaquinone 8) (AMMQT8r)
   2-Demethylmenaquinone 8 + S-Adenosyl-L-methionine <-> Menaquinone 8 + S-Adenosyl-L-homocysteine + H+  (cytosol)
   Genes: 548485.3.919.peg
2. S-adenosylmethione:2-demthylmenaquinone methyltransferase (menaquinone 7), reversed (AMMQT7rev), EC 2.1.1.163
   Menaquinone 7 + S-Adenosyl-L-homocysteine + H+ -> 2-Demethylmenaquinone 7 + S-Adenosyl-L-methionine  (cytosol)

Respiration
1. ATP synthase (four protons for one ATP) (ATPS4), EC 3.6.3.14
   ADP [cytosol] + 4 H+ [extracellular space] + phosphate [cytosol] -> ATP [cytosol] + H2O [cytosol] + 3 H+ [cytosol]
   Genes: 548485.3.peg.638 and 548485.3.peg.639 and 548485.3.peg.640 and 548485.3.peg.641 and 548485.3.peg.642 and 548485.3.peg.643 and 548485.3.peg.644 and 548485.3.peg.645

Biotin metabolism
1. biotin-carboxyl-carrier-protein:carbon-dioxide ligase (ADP-forming) (BTNCLi)
   Holocarboxylase (biotin covalent bound to Lys residue of apoC) + ATP + Bicarbonate -> ADP + Carboxybiotin-carboxyl-carrier protein + H+ + phosphate  (cytosol)
   Genes: 548485.3.peg.1124 and 548485.3.peg.1322 and 548485.3.peg.1324

Redox Metabolism
1. cytochrome oxidase bd (menaquinol-8: 2 protons) (CYTBD2), EC 1.10.3.12
   Menaquinol 8 [cytosol] + 2 H+ [cytosol] + 0.5 O2 [cytosol] -> H2O [cytosol] + 2 H+ [extracellular space] + Menaquinone 8 [cytosol]
   Genes: 548485.3.503_17.peg or 548485.3.504_19.peg

Folate biosynthesis
1. dihydroneopterin aldolase (DHNPA), EC 4.1.2.25
   Dihydroneopterin -> 2-Amino-4-hydroxy-6-hydroxymethyl-7,8-dihydropteridine + glycolaldehyde  (cytosol)
   Genes: 548485.3.1587_7.peg
2. dihydropteroate synthase (DHPS), EC 2.5.1.15
   2-Amino-4-hydroxy-6-hydroxymethyl-7,8-dihydropteridine + 4-Aminobenzoate -> Dihydropteroate + H2O  (cytosol)
   Genes: 548485.3.peg.1592

Riboflavin metabolism
1. GTP cyclohydrolase II (GTPCII), EC 3.5.4.25
   GTP + 3 H2O -> 2,5-Diamino-6-hydroxy-4-(5-phosphoribosylamino)-pyrimidine + Formate + 2 H+ + Diphosphate  (cytosol)
   Genes: 548485.3.1222_6.peg
2. diaminohydroxyphosphoribosylaminopyrimidine deaminase (DHPPDA), EC 3.5.4.26
   2,5-Diamino-6-hydroxy-4-(5-phosphoribosylamino)-pyrimidine + H2O + H+ -> 5-Amino-6-(5-phosphoribosylamino)uracil + Ammonium  (cytosol)
   Genes: 548485.3.peg.1220

Heme synthesis
1. Ferrochelatase, Cytosol (FCLTc)
   Fe2+ + Protoporphyrin -> Protoheme + 2 H+  (cytosol)
   Genes: 548485.3.peg.709

Citric Acid Cycle
1. succinate dehydrogenase (SUCD1), EC 1.3.5.2
   FAD + Succinate <-> FADH2 + Fumarate  (cytosol)
   Genes: LRATCC53608_RS08940 or LRATCC53608_RS02345
2. Fumarase (FUM), EC 4.2.1.2
   Fumarate + H2O <-> L-malate  (cytosol)
   Genes: 548485.3.734_36.peg

Teichoic acid biosynthesis
1. glycerol-3-phosphate cytidylyltransferase (G3PCT), EC 2.7.7.39
   CTP + Glycerol 3-phosphate + H+ -> CDPglycerol + Diphosphate  (cytosol)
2. trans-hexaprenyltranstransferase (HEXTT), EC 2.5.1.30
   all-trans-Hexaprenyl diphosphate + Isopentenyl diphosphate -> all-trans-Heptaprenyl diphosphate + Diphosphate  (cytosol)
   Genes: 548485.3.peg.915

Heparan sulfate degradation
1. B-galactosidase (Lactulose) (GALASE_LACTL)
   Lactulose + H2O -> D-Fructose + D-Galactose  (cytosol)
   Genes: 548485.3.1727_14.peg or 548485.3.1728_13.peg

Purine synthesis
1. phosphoribosylglycinamide synthetase (PRAGS), EC 6.3.4.13
   ATP + Glycine + 5-Phospho-beta-D-ribosylamine -> ADP + N1-(5-Phospho-D-ribosyl)glycinamide + H+ + phosphate  (cytosol)
   Genes: 548485.3.4.peg
2. phosphoribosylglycinamide formyltransferase, irreversible (GARFTi), EC 2.1.2.2
   N1-(5-Phospho-D-ribosyl)glycinamide + 10-Formyltetrahydrofolate -> N2-Formyl-N1-(5-phospho-D-ribosyl)glycinamide + H+ + 5,6,7,8-Tetrahydrofolate  (cytosol)
   Genes: 548485.3.6_3.peg

One carbon pool by folate
1. glycine cleavage complex (GCCb), EC 2.1.2.10
   S-Aminomethyldihydrolipoylprotein + 5,6,7,8-Tetrahydrofolate -> Dihydrolipolprotein + 5,10-Methylenetetrahydrofolate + Ammonium  (cytosol)
   Genes: 548485.3.peg.651

Glycine and Serine Metabolism
1. Glycine Hydroxymethyltransferase, Reversible (GHMT2r), EC 2.1.2.1
   L-serine + 5,6,7,8-Tetrahydrofolate <-> Glycine + H2O + 5,10-Methylenetetrahydrofolate  (cytosol)
   Genes: 548485.3.631.peg

Lipopolysaccharide Biosynthesis / Recycling
1. glucosyltransferase III (LPS core synthesis) (GLCTR3), EC 2.4.1.-
   glucosyl-galactosyl-glucosyl-inner core oligosaccharide lipid A + UDPglucose -> glucosyl-glucosyl-galactosyl-glucosyl-inner core oligosaccharide lipid A + H+ + UDP  (cytosol)
   Genes: 548485.3.peg.1279

Lipopolysaccharide biosynthesis
1. Glucosyltransferase IV, reversible (GLCTR4r), EC 2.4.1.-
   Sucrose + phosphate <-> D-Fructose + D-Glucose 1-phosphate  (cytosol)
   Genes: 548485.3.peg.722
2. dTDP-4-dehydrorhamnose reductase, reversible (TDPDRRr), EC 1.1.1.133
   dTDP-4-dehydro-6-deoxy-L-mannose(2-) + H+ + NADPH <-> dTDP-L-rhamnose + NADP+  (cytosol)
   Genes: 548485.3.peg.942

Glutamate metabolism
1. Glutamine Synthetase (GLNS), EC 6.3.1.2
   ATP + L-glutamate + Ammonium -> ADP + L-glutamine + H+ + phosphate  (cytosol)
   Genes: 548485.3.1484_18.peg
2. glutaminase (GLUN), EC 1.4.1.13, 1.4.7.1, 3.5.1.2, 3.5.1.38, 4.3.3.6, 6.3.4.2, 6.3.5.2, 6.3.5.4, 6.3.5.5
   L-glutamine + H2O -> L-glutamate + Ammonium  (cytosol)
   Genes: 548485.3.1431.peg

Peptidoglycan biosynthesis
1. glutamine synthetase (uaagmda) (GLNSP3), EC 6.3.1.2
   Undecaprenyl-diphospho-N-acetylmuramoyl-(N-acetylglucosamine)-L-ala-D-glu-meso-2,6-diaminopimeloyl-D-ala-D-ala + ATP + Ammonium -> Undecaprenyl-diphospho-N-acetylmuramoyl-(N-acetylglucosamine)-L-alanyl-D-glutaminyl-meso-2,6-diaminopimeloyl-D-alanyl-D-alanine + ADP + H+ + phosphate  (cytosol)
   Genes: 548485.3.peg.1484

Glycerolipid metabolism
1. Glycerol dehydratase (GLYCDH), EC 4.2.1.30
   Glycerol -> 3-Hydroxypropanal + H2O  (cytosol)

Alternate Carbon and Nitrogen source, Dipeptide Metabolism
1. Hydrolysis of Glycylphenylalanine (GLYPHEHYc), EC 3.4.11.2
   Glycylphenylalanine + H2O <-> L-phenylalanine + Glycine  (cytosol)
   Genes: 548485.3.peg.1500 or 548485.3.peg.878

Amino acids and related molecules
1. 3 hydroxyisobutyrate dehydrogenase (HIBD), EC 1.1.1.31
   3-hydroxy-2-methylpropanoate + NAD+ -> 2-methyl-3-oxopropanoate + H+ + NADH  (cytosol)
   Genes: 548485.3.peg.47

Histidine metabolism
1. iad[c] amidohydrolase (INHINDH), EC 3.5.1.4
   Indole-3-acetamide + H2O -> indole-3-acetate + Ammonium  (cytosol)
   Genes: 548485.3.peg.1669
2. Phosphoribosylpyrophosphate Synthetase (PRPPS), EC 2.7.6.1
   ATP + alpha-D-Ribose 5-phosphate <-> AMP + H+ + 5-Phospho-alpha-D-ribose 1-diphosphate  (cytosol)
   Genes: 548485.3.peg.1003 or 548485.3.peg.1408

Phenylalanine metabolism
1. L-arogenate:2-oxoglutarate aminotransferase (LARGNAT), EC 2.6.1.57
   L-Arogenate + Oxaloacetate <-> Prephenate + L-aspartate  (cytosol)
   Genes: 548485.3.1486_18.peg or 548485.3.297_18.peg or 548485.3.356_21.peg

Valine, leucine, and isoleucine metabolism
1. Lipoamide synthase (LPAMS), EC 1.2.4.1
   S-Acetyldihydrolipoamide + Thiamine diphosphate -> lipoamide + Hydroxy ethyl Thiamin diphosphate  (cytosol)
   Genes: 548485.3.peg.1025 and 548485.3.peg.1026

Anaplerotic Reactions
1. malic enzyme (NAD) (ME1), EC 1.1.1.38
   L-malate + NAD+ -> CO2 + NADH + Pyruvate  (cytosol)
   Genes: 548485.3.peg.733
2. Inorganic Diphosphatase (PPA), EC 3.6.1.1
   H2O + Diphosphate -> H+ + 2 phosphate  (cytosol)
   Genes: 548485.3.peg.1174

Inositol phosphate metabolism
1. Myo-Inositol 3-Phosphatase (MI3PP), EC 3.1.3.25
   1D-myo-inositol 3-phosphate(2-) + H2O -> myo-inositol + phosphate  (cytosol)
   Genes: 548485.3.peg.1030
2. Myo-Inositol 4-Phosphatase (MI4PP), EC 3.1.3.25
   1D-myo-inositol 4-phosphate(2-) + H2O -> myo-inositol + phosphate  (cytosol)
   Genes: 548485.3.peg.1030

Nucleotides and nucleic acids
1. NAD kinase (dTTP) (NADK2), EC 2.7.1.23
   dTTP + NAD+ -> dTDP + H+ + NADP+  (cytosol)
   Genes: 548485.3.peg.1858

Nicotinate and nicotinamide metabolism
1. NAPRTase (NAPRT), EC 2.4.2.11
   H+ + Nicotinate + 5-Phospho-alpha-D-ribose 1-diphosphate -> Nicotinate D-ribonucleotide + Diphosphate  (cytosol)
   Genes: 548485.3.peg.1340 or 548485.3.peg.1732

Vitamin B2 metabolism
1. 5-Nucleotidase (dTMP) (NTD5_a), EC 3.1.3.35, 3.1.3.5, 3.1.3.89
   NMN + H2O -> N-Ribosylnicotinamide + phosphate  (cytosol)
   Genes: 548485.3.peg.964

Cofactor biosynthesis: Vitamin B12
1. precorrin-8X methylmutase (PC8XM), EC 5.4.1.2
   Precorrin 8 + H+ -> Hydrogenobyrinate  (cytosol)
   Genes: 548485.3.119_24.peg

Gluconeogenesis
1. pyruvate dehydrogenase (dihydrolipoamide) reversible (PDHbr), EC 2.3.1.12
   S-Acetyldihydrolipoamide + CoA <-> dihydrolipoamide + Acetyl-CoA  (cytosol)
   Genes: 548485.3.peg.1027

Amino Acid Metabolism
1. Pyridoxine biosynthesis glutamine amidotransferase (PLPS), EC 2.4.2.-
   Glyceraldehyde 3-phosphate + L-glutamine + D-ribulose 5-phosphate(2-) -> Pyridoxal 5-phosphate + L-glutamate + 3 H2O + H+ + phosphate  (cytosol)

CoA Biosynthesis
1. Phosphopantothenate-Cysteine Ligase (PPNCL3), EC 6.3.2.-, 6.3.2.5
   D-4-Phosphopantothenate + ATP + L-cysteine -> N-((R)-4-Phosphopantothenoyl)-L-cysteine + AMP + H+ + Diphosphate  (cytosol)
   Genes: 548485.3.peg.1514

ATP-driven transport
1. raffinose transport via ABC system (import) (RAFFabc)
   ATP [cytosol] + H2O [cytosol] + Raffinose [extracellular space] -> Raffinose [cytosol] + ADP [cytosol] + H+ [cytosol] + phosphate [cytosol]

LIPOATE METABOLISM
1. RE1944 (RE1944C), EC 2.3.1.65
   Lipoate + ATP <-> lipoyl-AMP(1-) + Diphosphate  (cytosol)
   Genes: 548485.3.peg.1412 or 548485.3.peg.162

Plant polysaccharide degradation
1. a-galactosidase (stachyose) (STYSGH), EC 3.2.1.22
   Stachyose + H2O <-> D-Galactose + Raffinose  (cytosol)
   Genes: 548485.3.peg.1253

Cofactor and Prosthetic Group Metabolism
1. hydrogen peroxide reductase (thioredoxin) (THIORDXi), EC 1.11.1.7
   Hydrogen peroxide + Reduced thioredoxin -> 2 H2O + Oxidized thioredoxin  (cytosol)
   Genes: 548485.3.peg.466 or 548485.3.peg.537

Thiamine metabolism
1. Thiamin Pyrophosphokinase (Ec 2.7.6.2) (TMDPK)
   Thiamin + ATP -> AMP + H+ + Thiamine diphosphate  (cytosol)
   Genes: 548485.3.peg.1522

Sulfur metabolism
1. Thioredoxin reductase (EC 1.8.1.9) (TRDRr)
   H+ + NADPH + Oxidized thioredoxin <-> NADP+ + Reduced thioredoxin  (cytosol)
   Genes: 548485.3.peg.1651 or 548485.3.peg.182

Aminosugars metabolism
1. UDP-N-Acetylglucosamine 4-Epimerase (UAG4E), EC 5.1.3.7
   UDP-N-acetyl-alpha-D-glucosamine(2-) <-> UDP-N-acetyl-D-galactosamine(2-)  (cytosol)
   Genes: 548485.3.peg.1676

Ubiquinone Biosynthesis
1. URFGTT, EC 2.1.1.-
   2-Octaprenyl-6-methoxy-1,4-benzoquinone + S-Adenosyl-L-methionine -> 2-Octaprenyl-3-methyl-6-methoxy-1,4-benzoquinone + S-Adenosyl-L-homocysteine + H+  (cytosol)
   Genes: 548485.3.919_13.peg

Pyrimidine metabolism
1. uridine kinase (ITP:Uridine) (URIK3), EC 2.7.1.48
   ITP(3-) + Uridine -> H+ + IDP(3-) + UMP  (cytosol)
   Genes: 548485.3.peg.1471

Nitrogen metabolism
1. Carbamate kinase (CBMKr), EC 2.7.2.2
   ATP + CO2 + Ammonium <-> ADP + Carbamoyl phosphate + 2 H+  (cytosol)
   Genes: WP_003676187.1 or LRATCC53608_RS07565

Transport, Inner Membrane
1. cellobiose transport via PEPPyr PTS (CELBpts)
   cellobiose [extracellular space] + Phosphoenolpyruvate [cytosol] -> 6-Phospho-beta-D-glucosyl-(1,4)-D-glucose [cytosol] + Pyruvate [cytosol]
   Genes: LRATCC53608_RS08760 and unknown gene

Coenzymes and prosthetic groups
1. 1,4-dihydroxy-2-naphthoate polyprenyltransferase (DHNAOT7), EC 2.5.1.74
   2-Demethylmenaquinone 7 + CO2 + NADH + Diphosphate -> 1,4-Dihydroxy-2-naphthoate + all-trans-Heptaprenyl diphosphate + NAD+  (cytosol)

N-Glycan biosynthesis
1. Farnesyltranstransferase (Trans, Trans, Cis-Geranylgeranyl Diphosphate-Generating) (FT), EC 2.5.1.-
   Farnesyl diphosphate + Isopentenyl diphosphate -> trans,trans,cis-Geranylgeranyl diphosphate + Diphosphate  (cytosol)
   Genes: LRATCC53608_RS06140

Vitamin B6 metabolism
1. Pyridoxamine 5-Phosphate Oxidase (PYAM5POr), EC 1.4.3.5
   Pyridoxamine 5-phosphate + H2O + O2 -> Hydrogen peroxide + Ammonium + Pyridoxal 5-phosphate  (cytosol)
   Genes: LRATCC53608_RS06955
2. Pyridoxine 5-Phosphate Oxidase (PDX5PO), EC 1.4.3.5
   Pyridoxine 5-phosphate + O2 -> Hydrogen peroxide + Pyridoxal 5-phosphate  (cytosol)

PEP-dependent transporter
1. D sorbitol transport via PEPPyr PTS (SBTpts)
   Phosphoenolpyruvate [cytosol] + D-glucitol [extracellular space] -> D-Sorbitol 6-phosphate [cytosol] + Pyruvate [cytosol]
   Genes: (LRATCC53608_RS07415 or LRATCC53608_RS03315) and unknown genes